One subsystem of Skeletal Muscle ['T3(81403)'] (ACabbia/tissueModels-distance), a genome-scale metabolic model of an organism or community that the file does not name: 9 reactions and 24 genes.
The model file names no subsystems; reactions are grouped by the subsystem or pathway that their identifiers have in BiGG, VMH, KEGG or MetaCyc, so a group may be only a fragment of its pathway.

1. glycerol-3-phosphate acyltransferase
   fatty acyl-CoA + sn-glycerol 3-phosphate(2-) => 1-lysophosphatidic acid + coenzyme A(4-) + 2 H+  (cytoplasm)
   Genes: HGNC:24865 or HGNC:25193

2. 1-acylglycerol-3-phosphate O-acyltransferase 1
   fatty acyl-CoA + 1-lysophosphatidic acid => coenzyme A(4-) + 6 H+ + phosphatidate(2-)  (cytoplasm)
   Genes: HGNC:20880 or HGNC:20885 or HGNC:20886 or HGNC:25193 or HGNC:324 or HGNC:325 or HGNC:326

3. phosphatidic acid phosphatase
   H2O + phosphatidate(2-) => diglyceride + phosphate  (cytoplasm)
   Genes: HGNC:9228 or HGNC:9229 or HGNC:9230

4. diacylglycerol acyltransferase
   fatty acyl-CoA + diglyceride => coenzyme A(4-) + 4 H+ + triglyceride  (cytoplasm)
   Genes: HGNC:16940 or HGNC:2843

5. lipase
   H2O + triglyceride => fatty acid anion + diglyceride + H+  (cytoplasm)
   Genes: HGNC:1848 or HGNC:18590 or HGNC:6619 or HGNC:6677

6. lipase
   diglyceride + H2O => fatty acid anion + H+ + monoglyceride  (cytoplasm)
   Genes: HGNC:1848 or HGNC:6677

7. lipase
   H2O + monoglyceride => fatty acid anion + glycerol + H+  (cytoplasm)
   Genes: HGNC:17038

8. monoacylglycerol acyltransferase
   fatty acyl-CoA + monoglyceride => coenzyme A(4-) + diglyceride + 4 H+  (cytoplasm)
   Genes: HGNC:18210 or HGNC:23248

9. lipase
   H2O + triglyceride => fatty acid anion + diglyceride + H+  (extracellular space)
   Genes: HGNC:6619 or HGNC:6622 or HGNC:6623 or HGNC:6677 or HGNC:9155 or HGNC:9156

Subsystem: Triacylglycerol Synthesis